Biosynthesis of cofactors - Geobacter sulfurreducens PCA (part 1 of 2)
KEGG pathway gsu01240
Organism: Geobacter sulfurreducens PCA (Prokaryotes > Bacteria > Thermodesulfobacteriota > Geobacter)
Projected from a reference pathway through KEGG orthologs, so not all of it need apply to this organism.
Class: Pathway map

## Cobalamin biosynthesis, cobyrinate a,c-diamide => cobalamin (module M00122, complete in this genome)
1) Cob(II)yrinate a,c diamide => Adenosyl cobyrinate a,c diamide. 2 ATP + 2 Cob(II)yrinate a,c diamide + [Reduced NADPH---hemoprotein reductase] <=> 2 Triphosphate + 2 Adenosyl cobyrinate a,c diamide + [Oxidized NADPH---hemoprotein reductase] (R12184, EC 2.5.1.17). Catalysed by cob(I)alamin adenosyltransferase: cobA (GSU1577).
2) Adenosyl cobyrinate a,c diamide => Adenosyl cobyrinate hexaamide. Adenosyl cobyrinate a,c diamide + 4 L-Glutamine + 4 ATP + 4 H2O <=> Adenosyl cobyrinate hexaamide + 4 L-Glutamate + 4 Orthophosphate + 4 ADP (R05225, EC 6.3.5.10). Catalysed by adenosylcobyric acid synthase: cbiH_cbiP (GSU2992).
3) Adenosyl cobyrinate hexaamide => Adenosyl cobinamide. ATP + Adenosyl cobyrinate hexaamide + (R)-1-Aminopropan-2-ol <=> ADP + Orthophosphate + Adenosyl cobinamide (R07302, EC 6.3.1.10). Catalysed by adenosylcobinamide-phosphate synthase: cbiB (GSU2990).
4) Adenosyl cobinamide => Adenosyl cobinamide phosphate. Adenosyl cobinamide + ATP <=> Adenosyl cobinamide phosphate + ADP (R05221, EC 2.7.1.156). Catalysed by adenosylcobinamide kinase / adenosylcobinamide-phosphate guanylyltransferase: cobU (GSU3010). Alternatively: Adenosyl cobinamide + GTP <=> Adenosyl cobinamide phosphate + GDP (R06558, EC 2.7.1.156). Catalysed by adenosylcobinamide kinase / adenosylcobinamide-phosphate guanylyltransferase: cobU.
* Alternative to steps 3-4: Adenosyl cobyrinate hexaamide => Adenosyl cobinamide phosphate. Adenosyl cobyrinate hexaamide + D-1-Aminopropan-2-ol O-phosphate + ATP <=> Adenosyl cobinamide phosphate + ADP + Orthophosphate (R06529, EC 6.3.1.10). Catalysed by adenosylcobinamide-phosphate synthase: cbiB.
5) Adenosyl cobinamide phosphate => Adenosine-GDP-cobinamide. Adenosyl cobinamide phosphate + GTP <=> Adenosine-GDP-cobinamide + Diphosphate (R05222, EC 2.7.7.62). Catalysed by adenosylcobinamide kinase / adenosylcobinamide-phosphate guanylyltransferase: cobU.
6) New starting compound: Dimethylbenzimidazole => N1-(5-Phospho-alpha-D-ribosyl)-5,6-dimethylbenzimidazole. Nicotinate D-ribonucleotide + Dimethylbenzimidazole <=> Nicotinate + N1-(5-Phospho-alpha-D-ribosyl)-5,6-dimethylbenzimidazole + H+ (R04148, EC 2.4.2.21). Catalysed by nicotinate-nucleotide--dimethylbenzimidazole phosphoribosyltransferase: cobT (GSU3009).
7) N1-(5-Phospho-alpha-D-ribosyl)-5,6-dimethylbenzimidazole => alpha-Ribazole. N1-(5-Phospho-alpha-D-ribosyl)-5,6-dimethylbenzimidazole + H2O <=> alpha-Ribazole + Orthophosphate (R04594, EC 3.1.3.73). Catalysed by alpha-ribazole phosphatase: cobC (GSU3007).
8) Adenosine-GDP-cobinamide + alpha-Ribazole => Cobamide coenzyme. Cobamide coenzyme + GMP <=> Adenosine-GDP-cobinamide + alpha-Ribazole (R05223, EC 2.7.8.26). Catalysed by adenosylcobinamide-GDP ribazoletransferase: cobS (GSU3008).

## Pimeloyl-ACP biosynthesis, BioC-BioH pathway, malonyl-ACP => pimeloyl-ACP (module M00572, complete in this genome)
1) Malonyl-[acyl-carrier protein] => Malonyl-[acp] methyl ester. S-Adenosyl-L-methionine + Malonyl-[acyl-carrier protein] <=> S-Adenosyl-L-homocysteine + Malonyl-[acp] methyl ester (R09543, EC 2.1.1.197). Catalysed by malonyl-CoA O-methyltransferase: bioC (GSU2627).
2) Malonyl-[acp] methyl ester => 3-Ketoglutaryl-[acp] methyl ester. Malonyl-[acp] methyl ester + Malonyl-[acyl-carrier protein] <=> 3-Ketoglutaryl-[acp] methyl ester + CO2 + Acyl-carrier protein (R10115, EC 2.3.1.179, 2.3.1.41). Catalysed by 3-oxoacyl-[acyl-carrier-protein] synthase I: GSU3168, GSU3181; 3-oxoacyl-[acyl-carrier-protein] synthase II: fabF-1 (GSU0460), fabF-2 (GSU1605).
3) 3-Ketoglutaryl-[acp] methyl ester => 3-Hydroxyglutaryl-[acp] methyl ester. 3-Ketoglutaryl-[acp] methyl ester + NADPH + H+ <=> 3-Hydroxyglutaryl-[acp] methyl ester + NADP+ (R10116, EC 1.1.1.100). Catalysed by 3-oxoacyl-[acyl-carrier protein] reductase: fabG-1 (GSU0461), fabG-2 (GSU1603).
4) 3-Hydroxyglutaryl-[acp] methyl ester => Enoylglutaryl-[acp] methyl ester. 3-Hydroxyglutaryl-[acp] methyl ester <=> Enoylglutaryl-[acp] methyl ester + H2O (R10117, EC 4.2.1.59). Catalysed by 3-hydroxyacyl-[acyl-carrier-protein] dehydratase: fabZ-1 (GSU0458), fabZ-2 (GSU2265).
5) Enoylglutaryl-[acp] methyl ester => Glutaryl-[acp] methyl ester. Enoylglutaryl-[acp] methyl ester + NADPH + H+ <=> Glutaryl-[acp] methyl ester + NADP+ (R10118, EC 1.3.1.10). Catalysed by enoyl-[acyl-carrier protein] reductase I: fabI (GSU1008).
6) Glutaryl-[acp] methyl ester => 3-Ketopimeloyl-[acp] methyl ester. Glutaryl-[acp] methyl ester + Malonyl-[acyl-carrier protein] <=> 3-Ketopimeloyl-[acp] methyl ester + CO2 + Acyl-carrier protein (R10119, EC 2.3.1.179, 2.3.1.41). Catalysed by 3-oxoacyl-[acyl-carrier-protein] synthase I: GSU3168, GSU3181; 3-oxoacyl-[acyl-carrier-protein] synthase II: fabF-1, fabF-2.
7) 3-Ketopimeloyl-[acp] methyl ester => 3-Hydroxypimeloyl-[acp] methyl ester. 3-Ketopimeloyl-[acp] methyl ester + NADPH + H+ <=> 3-Hydroxypimeloyl-[acp] methyl ester + NADP+ (R10120, EC 1.1.1.100). Catalysed by 3-oxoacyl-[acyl-carrier protein] reductase: fabG-1, fabG-2.
8) 3-Hydroxypimeloyl-[acp] methyl ester => Enoylpimeloyl-[acp] methyl ester. 3-Hydroxypimeloyl-[acp] methyl ester <=> Enoylpimeloyl-[acp] methyl ester + H2O (R10121, EC 4.2.1.59). Catalysed by 3-hydroxyacyl-[acyl-carrier-protein] dehydratase: fabZ-1, fabZ-2.
9) Enoylpimeloyl-[acp] methyl ester => Pimeloyl-[acyl-carrier protein] methyl ester. Enoylpimeloyl-[acp] methyl ester + NADPH + H+ <=> Pimeloyl-[acyl-carrier protein] methyl ester + NADP+ (R10122, EC 1.3.1.10). Catalysed by enoyl-[acyl-carrier protein] reductase I: fabI.
10) Pimeloyl-[acyl-carrier protein] methyl ester => Pimeloyl-[acyl-carrier protein]. Pimeloyl-[acyl-carrier protein] methyl ester + H2O <=> Pimeloyl-[acyl-carrier protein] + Methanol (R09725, EC 3.1.1.85). Catalysed by pimeloyl-[acyl-carrier protein] methyl ester esterase: bioH (GSU2628).

## Menaquinone biosynthesis, futalosine pathway (module M00930, complete in this genome)
1) Chorismate => 3-[(1-Carboxyvinyl)oxy]benzoate. Chorismate <=> 3-[(1-Carboxyvinyl)oxy]benzoate + H2O (R10666, EC 4.2.1.151). Catalysed by chorismate dehydratase: mqnA (GSU2017).
2) 3-[(1-Carboxyvinyl)oxy]benzoate => 6-Amino-6-deoxyfutalosine. S-Adenosyl-L-methionine + 3-[(1-Carboxyvinyl)oxy]benzoate + H2O <=> 6-Amino-6-deoxyfutalosine + L-Methionine + HCO3- (R10667, EC 2.5.1.120). Catalysed by aminodeoxyfutalosine synthase: mqnC-2 (GSU0441).
3) 6-Amino-6-deoxyfutalosine => Futalosine. 6-Amino-6-deoxyfutalosine + H2O <=> Futalosine + Ammonia (R10695, EC 3.5.4.40). Catalysed by aminodeoxyfutalosine deaminase: GSU1708.
4) Futalosine => Dehypoxanthine futalosine. Futalosine + H2O <=> Dehypoxanthine futalosine + Hypoxanthine (R08587, EC 3.2.2.26). Catalysed by futalosine hydrolase: mqnB (GSU0453).
5) Dehypoxanthine futalosine => Cyclic dehypoxanthine futalosine. Dehypoxanthine futalosine + S-Adenosyl-L-methionine <=> Cyclic dehypoxanthine futalosine + 5'-Deoxyadenosine + L-Methionine (R08588, EC 1.21.98.1). Catalysed by cyclic dehypoxanthinyl futalosine synthase: mqnC-1 (GSU0442).
6) Cyclic dehypoxanthine futalosine => 1,4-Dihydroxy-6-naphthoate. Cyclic dehypoxanthine futalosine <=> 1,4-Dihydroxy-6-naphthoate + Glycerone (R08589, EC 4.1.99.29). Catalysed by 5,8-dihydroxy-2-naphthoate synthase: mqnD (GSU0454).

## Pyrimidine ribonucleotide biosynthesis, UMP => UDP/UTP,CDP/CTP (module M00052, complete in this genome)
1) UMP <=> UDP. ATP + UMP <=> ADP + UDP (R00158, EC 2.7.4.22). Catalysed by uridylate kinase: pyrH (GSU1919).
2) UDP <=> UTP. ATP + UDP <=> ADP + UTP (R00156, EC 2.7.4.6). Catalysed by nucleoside-diphosphate kinase: ndk (GSU1110).
3) UTP => CTP. ATP + UTP + Ammonia <=> ADP + Orthophosphate + CTP (R00571, EC 6.3.4.2). Catalysed by CTP synthase: pyrG (GSU1895). Alternatively: ATP + UTP + L-Glutamine + H2O <=> ADP + Orthophosphate + CTP + L-Glutamate (R00573, EC 6.3.4.2). Catalysed by CTP synthase: pyrG.
4) CTP <=> CDP. ATP + CDP <=> ADP + CTP (R00570, EC 2.7.4.6). Catalysed by nucleoside-diphosphate kinase: ndk.

## NAD biosynthesis, aspartate => quinolinate => NAD (module M00115, complete in this genome)
1) L-Aspartate => Iminoaspartate. L-Aspartate + Oxygen <=> Iminoaspartate + Hydrogen peroxide (R00481, EC 1.4.3.16). Catalysed by L-aspartate oxidase: nadB (GSU1827).
2) Iminoaspartate => Quinolinate. Quinolinate + 2 H2O + Orthophosphate <=> Iminoaspartate + Glycerone phosphate (R04292, EC 2.5.1.72). Catalysed by quinolinate synthase: nadA (GSU0021).
3) Quinolinate => Nicotinate D-ribonucleotide. Nicotinate D-ribonucleotide + Diphosphate + CO2 <=> Quinolinate + 5-Phospho-alpha-D-ribose 1-diphosphate (R03348, EC 2.4.2.19). Catalysed by nicotinate-nucleotide pyrophosphorylase (carboxylating): nadC (GSU1936).
4) Nicotinate D-ribonucleotide => Deamino-NAD+. ATP + Nicotinate D-ribonucleotide <=> Diphosphate + Deamino-NAD+ (R03005, EC 2.7.7.18). Catalysed by nicotinate-nucleotide adenylyltransferase: nadD (GSU3210).
5) Deamino-NAD+ => NAD+. ATP + Deamino-NAD+ + Ammonia <=> AMP + Diphosphate + NAD+ (R00189, EC 6.3.1.5). Catalysed by NAD+ synthase: nadE (GSU0652).

## Coenzyme A biosynthesis, pantothenate => CoA (module M00120, complete in this genome)
1) Pantothenate => D-4'-Phosphopantothenate. ATP + Pantothenate <=> ADP + D-4'-Phosphopantothenate (R03018, EC 2.7.1.33). Catalysed by type III pantothenate kinase: coaX (GSU1934).
2) D-4'-Phosphopantothenate => (R)-4'-Phosphopantothenoyl-L-cysteine. CTP + D-4'-Phosphopantothenate + L-Cysteine <=> CMP + Diphosphate + (R)-4'-Phosphopantothenoyl-L-cysteine (R04231, EC 6.3.2.5). Catalysed by phosphopantothenoylcysteine decarboxylase / phosphopantothenate---cysteine ligase: coaBC (GSU1124).
3) (R)-4'-Phosphopantothenoyl-L-cysteine => Pantetheine 4'-phosphate. (R)-4'-Phosphopantothenoyl-L-cysteine <=> Pantetheine 4'-phosphate + CO2 (R03269, EC 4.1.1.36). Catalysed by phosphopantothenoylcysteine decarboxylase / phosphopantothenate---cysteine ligase: coaBC.
4) Pantetheine 4'-phosphate => Dephospho-CoA. ATP + Pantetheine 4'-phosphate <=> Diphosphate + Dephospho-CoA (R03035, EC 2.7.7.3). Catalysed by pantetheine-phosphate adenylyltransferase: coaD (GSU1243).
5) Dephospho-CoA => CoA. ATP + Dephospho-CoA <=> ADP + CoA (R00130, EC 2.7.1.24). Catalysed by dephospho-CoA kinase: GSU0513.

## Adenine ribonucleotide biosynthesis, IMP => ADP,ATP (module M00049, complete in this genome)
1) IMP => N6-(1,2-Dicarboxyethyl)-AMP. GTP + IMP + L-Aspartate <=> GDP + Orthophosphate + N6-(1,2-Dicarboxyethyl)-AMP (R01135, EC 6.3.4.4). Catalysed by adenylosuccinate synthase: purA (GSU3308).
2) N6-(1,2-Dicarboxyethyl)-AMP => AMP. N6-(1,2-Dicarboxyethyl)-AMP <=> Fumarate + AMP (R01083, EC 4.3.2.2). Catalysed by adenylosuccinate lyase: purB (GSU1632).
3) AMP => ADP. ATP + AMP <=> 2 ADP (R00127, EC 2.7.4.3). Catalysed by adenylate kinase: adk (GSU2836).
4) ADP => ATP. ATP + NDP <=> ADP + Nucleoside triphosphate (R00331, EC 2.7.4.6). Catalysed by nucleoside-diphosphate kinase: ndk.

## Lipoic acid biosynthesis, plants and bacteria, octanoyl-ACP => dihydrolipoyl-E2/H (module M00881, complete in this genome)
1) Octanoyl-[acp] => [Lipoyl-carrier protein E2]-N6-octanoyl-L-lysine. Octanoyl-[acp] + Lipoyl-carrier protein E2 <=> [Lipoyl-carrier protein E2]-N6-octanoyl-L-lysine + Acyl-carrier protein (R12427, EC 2.3.1.181). Catalysed by lipoyl(octanoyl) transferase: lipB (GSU2434).
2) [Lipoyl-carrier protein E2]-N6-octanoyl-L-lysine => Enzyme N6-(dihydrolipoyl)lysine. [Lipoyl-carrier protein E2]-N6-octanoyl-L-lysine + [Fe-S] cluster scaffold protein carrying a [4Fe-4S]2+ cluster + 2 S-Adenosyl-L-methionine + 2 Reduced [2Fe-2S] ferredoxin + 8 H+ <=> Enzyme N6-(dihydrolipoyl)lysine + [Fe-S] cluster scaffold protein + 2 Hydrogen sulfide + 4 Fe2+ + 2 L-Methionine + 2 5'-Deoxyadenosine + 2 Oxidized [2Fe-2S] ferredoxin (R12423, EC 2.8.1.8). Catalysed by lipoyl synthase: lipA (GSU0380).
3) From the substrate of step 1: Octanoyl-[acp] => [Glycine cleavage system H]-N6-octanoyl-L-lysine. Octanoyl-[acp] + Glycine cleavage system H <=> [Glycine cleavage system H]-N6-octanoyl-L-lysine + Acyl-carrier protein (R12428, EC 2.3.1.181). Catalysed by lipoyl(octanoyl) transferase: lipB; lipoyl(octanoyl) transferase: lplA (GSU0379).
4) [Glycine cleavage system H]-N6-octanoyl-L-lysine => Dihydrolipoylprotein. [Glycine cleavage system H]-N6-octanoyl-L-lysine + [Fe-S] cluster scaffold protein carrying a [4Fe-4S]2+ cluster + 2 S-Adenosyl-L-methionine + 2 Reduced [2Fe-2S] ferredoxin + 8 H+ <=> Dihydrolipoylprotein + [Fe-S] cluster scaffold protein + 2 Hydrogen sulfide + 4 Fe2+ + 2 L-Methionine + 2 5'-Deoxyadenosine + 2 Oxidized [2Fe-2S] ferredoxin (R12424, EC 2.8.1.8). Catalysed by lipoyl synthase: lipA.

## Cobalamin biosynthesis, anaerobic, uroporphyrinogen III => sirohydrochlorin => cobyrinate a,c-diamide (module M00924, partly present)
1) Uroporphyrinogen III => Precorrin 2. 2 S-Adenosyl-L-methionine + Uroporphyrinogen III <=> 2 S-Adenosyl-L-homocysteine + Precorrin 2 (R03194, EC 2.1.1.107). Catalysed by uroporphyrinogen III methyltransferase / synthase: hemD (GSU3286).
2) Precorrin 2 => Sirohydrochlorin. Precorrin 2 + NAD+ <=> Sirohydrochlorin + NADH + H+ (R03947, EC 1.3.1.76). Catalysed by precorrin-2 dehydrogenase: cysG (GSU3282).
3) Sirohydrochlorin => Cobalt-sirohydrochlorin. Reaction R05807. No gene is listed for this step.
4) Cobalt-sirohydrochlorin => Cobalt-factor III. Cobalt-sirohydrochlorin + S-Adenosyl-L-methionine <=> Cobalt-factor III + S-Adenosyl-L-homocysteine (R05808, EC 2.1.1.151). Catalysed by precorrin-2/cobalt-factor-2 C20-methyltransferase: cbiL (GSU2995).
5) Cobalt-factor III => Cobalt-precorrin 4. Reaction R11580. No gene is listed for this step.
6) Cobalt-precorrin 4 => Cobalt-precorrin 5A. Cobalt-precorrin 4 + S-Adenosyl-L-methionine <=> Cobalt-precorrin 5A + S-Adenosyl-L-homocysteine (R05810, EC 2.1.1.271). Catalysed by precorrin-4/cobalt-precorrin-4 C11-methyltransferase: cbiF (GSU2994).
7) Cobalt-precorrin 5A => Cobalt-precorrin 5B. Cobalt-precorrin 5A + H2O <=> Cobalt-precorrin 5B + Acetaldehyde (R07772, EC 3.7.1.12). Catalysed by cobalt-precorrin 5A hydrolase: cbiG (GSU2993).
8) Cobalt-precorrin 5B => Cobalt-precorrin 6. Cobalt-precorrin 5B + S-Adenosyl-L-methionine <=> Cobalt-precorrin 6 + S-Adenosyl-L-homocysteine (R07773, EC 2.1.1.195). Catalysed by cobalt-precorrin-5B (C1)-methyltransferase: cbiD (GSU2997).
9) Cobalt-precorrin 6 => Cobalt-dihydro-precorrin 6. Reaction R05812. No gene is listed for this step.
10) Cobalt-dihydro-precorrin 6 => Cobalt-precorrin 7. Cobalt-dihydro-precorrin 6 + S-Adenosyl-L-methionine <=> Cobalt-precorrin 7 + S-Adenosyl-L-homocysteine + CO2 (R07774, EC 2.1.1.196). Catalysed by precorrin-6B C5,15-methyltransferase / cobalt-precorrin-6B C5,C15-methyltransferase: cbiET (GSU2996).
11) Cobalt-precorrin 7 => Cobalt-precorrin 8. Cobalt-precorrin 7 + S-Adenosyl-L-methionine <=> Cobalt-precorrin 8 + S-Adenosyl-L-homocysteine (R07775, EC 2.1.1.289). Catalysed by precorrin-6B C5,15-methyltransferase / cobalt-precorrin-6B C5,C15-methyltransferase: cbiET.
12) Cobalt-precorrin 8 <=> Cobyrinate (R05814, EC 5.4.99.60). Catalysed by precorrin-8X/cobalt-precorrin-8 methylmutase: cbiC (GSU2999).
13) Cobyrinate => Cob(II)yrinate a,c diamide. Cobyrinate + 2 L-Glutamine + 2 ATP + 2 H2O <=> Cob(II)yrinate a,c diamide + 2 L-Glutamate + 2 ADP + 2 Orthophosphate (R05815, EC 6.3.5.11). Catalysed by cobyrinic acid a,c-diamide synthase: cbiA (GSU3006).

## Heme biosynthesis, plants and bacteria, glutamate => heme (module M00121, partly present)
1) L-Glutamate => L-Glutamyl-tRNA(Glu). tRNA(Glu) + L-Glutamate + ATP <=> L-Glutamyl-tRNA(Glu) + Diphosphate + AMP (R05578, EC 6.1.1.17). Catalysed by glutamyl-tRNA synthetase: gltX (GSU1219).
2) L-Glutamyl-tRNA(Glu) => (S)-4-Amino-5-oxopentanoate. L-Glutamyl-tRNA(Glu) + NADPH + H+ <=> (S)-4-Amino-5-oxopentanoate + tRNA(Glu) + NADP+ (R04109, EC 1.2.1.70). Catalysed by glutamyl-tRNA reductase: hemA (GSU3284).
3) (S)-4-Amino-5-oxopentanoate => 5-Aminolevulinate. 5-Aminolevulinate <=> (S)-4-Amino-5-oxopentanoate (R02272, EC 5.4.3.8). Catalysed by glutamate-1-semialdehyde 2,1-aminomutase: hemL (GSU0337).
4) 5-Aminolevulinate => Porphobilinogen. 2 5-Aminolevulinate <=> Porphobilinogen + 2 H2O (R00036, EC 4.2.1.24). Catalysed by porphobilinogen synthase: hemB (GSU0135).
5) Porphobilinogen => Hydroxymethylbilane. 4 Porphobilinogen + H2O <=> Hydroxymethylbilane + 4 Ammonia (R00084, EC 2.5.1.61). Catalysed by hydroxymethylbilane synthase: hemC (GSU3285).
6) Hydroxymethylbilane => Uroporphyrinogen III. Hydroxymethylbilane <=> Uroporphyrinogen III + H2O (R03165, EC 4.2.1.75). Catalysed by uroporphyrinogen III methyltransferase / synthase: hemD.
7) Uroporphyrinogen III => Coproporphyrinogen III. Uroporphyrinogen III <=> Coproporphyrinogen III + 4 CO2 (R03197, EC 4.1.1.37). Catalysed by uroporphyrinogen decarboxylase: hemE (GSU3453).
8) Coproporphyrinogen III => Protoporphyrinogen IX. Reaction R03220 or R06895. No gene is listed for this step.
9) Protoporphyrinogen IX => Protoporphyrin. Protoporphyrinogen IX + 3 Oxygen <=> Protoporphyrin + 3 Hydrogen peroxide (R03222, EC 1.3.3.4). Catalysed by protoporphyrinogen/coproporphyrinogen III oxidase: hemY (GSU0012).
10) Protoporphyrin => Heme. Protoporphyrin + Fe2+ <=> Heme + 2 H+ (R00310, EC 4.98.1.1). Catalysed by protoporphyrin/coproporphyrin ferrochelatase: hemH (GSU3312).

## Riboflavin biosynthesis, plants and bacteria, GTP => riboflavin/FMN/FAD (module M00125, partly present)
1) GTP => 2,5-Diamino-6-(5-phospho-D-ribosylamino)pyrimidin-4(3H)-one. GTP + 4 H2O <=> Formate + 2,5-Diamino-6-(5-phospho-D-ribosylamino)pyrimidin-4(3H)-one + 2 Orthophosphate (R00425, EC 3.5.4.25). Catalysed by 3,4-dihydroxy 2-butanone 4-phosphate synthase / GTP cyclohydrolase II: ribA (GSU1690).
2) 2,5-Diamino-6-(5-phospho-D-ribosylamino)pyrimidin-4(3H)-one => 5-Amino-6-(5'-phosphoribosylamino)uracil. 2,5-Diamino-6-(5-phospho-D-ribosylamino)pyrimidin-4(3H)-one + H2O <=> 5-Amino-6-(5'-phosphoribosylamino)uracil + Ammonia (R03459, EC 3.5.4.26). Catalysed by diaminohydroxyphosphoribosylaminopyrimidine deaminase / 5-amino-6-(5-phosphoribosylamino)uracil reductase: ribD (GSU1688).
3) 5-Amino-6-(5'-phosphoribosylamino)uracil => 5-Amino-6-(5'-phospho-D-ribitylamino)uracil. 5-Amino-6-(5'-phospho-D-ribitylamino)uracil + NADP+ <=> 5-Amino-6-(5'-phosphoribosylamino)uracil + NADPH + H+ (R03458, EC 1.1.1.193). Catalysed by diaminohydroxyphosphoribosylaminopyrimidine deaminase / 5-amino-6-(5-phosphoribosylamino)uracil reductase: ribD.
4) 5-Amino-6-(5'-phospho-D-ribitylamino)uracil => 5-Amino-6-(1-D-ribitylamino)uracil. Reaction R07280. No gene is listed for this step.
5) New starting compound: D-Ribulose 5-phosphate => L-3,4-Dihydroxybutan-2-one 4-phosphate. D-Ribulose 5-phosphate <=> L-3,4-Dihydroxybutan-2-one 4-phosphate + Formate (R07281, EC 4.1.99.12). Catalysed by 3,4-dihydroxy 2-butanone 4-phosphate synthase / GTP cyclohydrolase II: ribA.
6) 5-Amino-6-(1-D-ribitylamino)uracil + L-3,4-Dihydroxybutan-2-one 4-phosphate => 6,7-Dimethyl-8-(D-ribityl)lumazine. 5-Amino-6-(1-D-ribitylamino)uracil + L-3,4-Dihydroxybutan-2-one 4-phosphate <=> 6,7-Dimethyl-8-(D-ribityl)lumazine + 2 H2O + Orthophosphate (R04457, EC 2.5.1.78). Catalysed by 6,7-dimethyl-8-ribityllumazine synthase: ribH (GSU1691).
7) 6,7-Dimethyl-8-(D-ribityl)lumazine => Riboflavin. 2 6,7-Dimethyl-8-(D-ribityl)lumazine <=> Riboflavin + 5-Amino-6-(1-D-ribitylamino)uracil (R00066, EC 2.5.1.9). Catalysed by riboflavin synthase: ribE (GSU1689).
8) Riboflavin => FMN. ATP + Riboflavin <=> ADP + FMN (R00549, EC 2.7.1.26). Catalysed by riboflavin kinase / FMN adenylyltransferase: ribF (GSU1487).
9) FMN => FAD. ATP + FMN <=> Diphosphate + FAD (R00161, EC 2.7.7.2). Catalysed by riboflavin kinase / FMN adenylyltransferase: ribF.

## Heme biosynthesis, bacteria, glutamyl-tRNA => coproporphyrin III => heme (module M00926, partly present)
1) L-Glutamyl-tRNA(Glu) => (S)-4-Amino-5-oxopentanoate. Reaction R04109 (hemA), as in step 2 of module M00121.
2) (S)-4-Amino-5-oxopentanoate => 5-Aminolevulinate. Reaction R02272 (hemL), as in step 3 of module M00121.
3) 5-Aminolevulinate => Porphobilinogen. Reaction R00036 (hemB), as in step 4 of module M00121.
4) Porphobilinogen => Hydroxymethylbilane. Reaction R00084 (hemC), as in step 5 of module M00121.
5) Hydroxymethylbilane => Uroporphyrinogen III. Reaction R03165 (hemD), as in step 6 of module M00121.
6) Uroporphyrinogen III => Coproporphyrinogen III. Reaction R03197 (hemE), as in step 7 of module M00121.
7) Coproporphyrinogen III => Coproporphyrin III. Coproporphyrinogen III + 3 Oxygen <=> Coproporphyrin III + 3 Hydrogen peroxide (R04178, EC 1.3.3.15). Catalysed by protoporphyrinogen/coproporphyrinogen III oxidase: hemY.
8) Coproporphyrin III => Fe-coproporphyrin III. Fe-coproporphyrin III + 2 H+ <=> Coproporphyrin III + Fe2+ (R11329, EC 4.99.1.9). Catalysed by protoporphyrin/coproporphyrin ferrochelatase: hemH.
9) Fe-coproporphyrin III => Heme. Reaction R11522. No gene is listed for this step.
